One subsystem of AGORA2 Bacillus cereus HuB2 9, a genome-scale metabolic model of Bacillus cereus HuB2 9, version 2.01: 18 reactions and 31 genes.

- L-aspartate + H2O + O2 => Hydrogen peroxide + Ammonium + Oxaloacetate in the cytosol. L-aspartate oxidase (EC 1.4.3.16), encoded by IGI_RS05500 or WP_001138523.1.
- L-aspartate + Fumarate => H+ + Iminoaspartate + Succinate in the cytosol. L-aspartate oxidase (EC 1.4.3.16), no gene assigned.
- Dihydroxyacetone phosphate + Iminoaspartate => 2 H2O + phosphate + quinolinate(2-) in the cytosol. quinolinate synthase (EC 4.1.99.-), encoded by 1053209.3.1092.peg.
- 2 H+ + 5-Phospho-alpha-D-ribose 1-diphosphate + quinolinate(2-) => CO2 + Nicotinate D-ribonucleotide + Diphosphate in the cytosol. Nicotinate-Nucleotide Diphosphorylase (Carboxylating) (EC 2.4.2.19), encoded by 1053209.3.1091.peg.
- ATP + H+ + Nicotinate D-ribonucleotide => Deamino-NAD+ + Diphosphate in the cytosol. Nicotinate-Nucleotide Adenylyltransferase (EC 2.7.7.1, 2.7.7.18), encoded by 1053209.3.1187_4.peg.
- ATP + Deamino-NAD+ + Ammonium => AMP + H+ + NAD+ + Diphosphate in the cytosol. NAD synthase (nh3) (EC 6.3.1.5, 6.3.5.1), encoded by 1053209.3.3553.peg.
- 5,6-Dimethylbenzimidazole + Nicotinate D-ribonucleotide => N1-(5-Phospho-alpha-D-ribosyl)-5,6-dimethylbenzimidazole + H+ + Nicotinate in the cytosol. Nicotinate-nucleotide dimethylbenzimidazole phosphoribosyltransferase (EC 2.4.2.21), no gene assigned.
- H+ + Nicotinate + 5-Phospho-alpha-D-ribose 1-diphosphate => Nicotinate D-ribonucleotide + Diphosphate in the cytosol. NAPRTase (EC 2.4.2.11), encoded by IGI_RS04225 or WP_000658377.1 or WP_001110354.1 or IGI_RS24005.
- H2O + Nicotinate D-ribonucleotide => Nicotinate D-ribonucleoside + phosphate in the cytosol. Nicotinate D-Ribonucleotide Phosphohydrolase (EC 3.1.3.-, 3.1.3.5), encoded by IGI_RS07135 or IGI_RS11960.
- H+ + Nicotinate + alpha-D-Ribose 1-phosphate <=> Nicotinate D-ribonucleoside + phosphate in the cytosol. nucleotide phosphatase (EC 2.4.2.1), encoded by (IGI_RS19940 or IGI_RS07205 or IGI_RS02995) or (WP_000110704.1 or WP_001078444.1).
- H2O + NMN <=> Ammonium + Nicotinate D-ribonucleotide in the cytosol. Nicotinamide-D-Ribonucleotide Amidohydrolase (EC 3.5.1.42), encoded by IGI_RS12250 or WP_000346270.1 or IGI_RS11265 or WP_000768725.1 or WP_000846445.1 or IGI_RS13700.
- L-aspartate + O2 => Hydrogen peroxide + H+ + Iminoaspartate in the cytosol. L-aspartate oxidase (EC 1.4.3.16), encoded by 1053209.3.1090.peg.
- ATP + NAD+ => ADP + H+ + NADP+ in the cytosol. NAD Kinase (EC 2.7.1.23), encoded by IGI_RS21280 or WP_000673191.1.
- dTTP + NAD+ => dTDP + H+ + NADP+ in the cytosol. NAD kinase (dTTP) (EC 2.7.1.23), encoded by WP_000673191.1 or IGI_RS21280.
- ATP + H+ + NMN => NAD+ + Diphosphate in the cytosol. nicotinamide-nucleotide adenylyltransferase (EC 2.7.7.1, 2.7.7.18), encoded by (IGI_RS06310 or WP_000767077.1) or IGI_RS05990.
- ADP + H+ + NMN => ATP + N-Ribosylnicotinamide in the cytosol. NMN phosphatase (EC 3.1.3.2), encoded by IGI_RS08635.
- phosphate + N-Ribosylnicotinamide <=> H+ + Nicotinamide + alpha-D-Ribose 1-phosphate in the cytosol. Purine-Nucleoside Phosphorylase (EC 2.4.2.-, 2.4.2.1), encoded by (IGI_RS19940 or IGI_RS02995 or IGI_RS07205) or IGI_RS07205 or (WP_000110704.1 or WP_001078444.1).
- H2O + Nicotinamide => Nicotinate + Ammonium in the cytosol. nicotinamidase (EC 3.5.1.19), encoded by IGI_RS16105.

Genes: IGI_RS05500, WP_001138523.1, 1053209.3.1090.peg, IGI_RS21280, WP_000673191.1, 1053209.3.3553.peg, IGI_RS04225, WP_000658377.1, WP_001110354.1, IGI_RS24005, IGI_RS06310, WP_000767077.1, IGI_RS05990, IGI_RS08635, IGI_RS16105, 1053209.3.1187_4.peg, 1053209.3.1091.peg, IGI_RS19940, IGI_RS07205, IGI_RS02995, WP_000110704.1, WP_001078444.1, IGI_RS07135, IGI_RS11960, 1053209.3.1092.peg, IGI_RS12250, WP_000346270.1, IGI_RS11265, WP_000768725.1, WP_000846445.1, IGI_RS13700

Subsystem: NAD metabolism